AGORA 1.03 Eubacterium ramulus ATCC 29099: Pyruvate metabolism
Organism: Eubacterium ramulus ATCC 29099
11 reactions and 16 genes.

1. acetate kinase (ACKr), EC 2.7.2.1, 2.7.2.15
   acetate + ATP <-> Acetyl phosphate + ADP  (cytosol)
   Genes: g.208433.CDS.2098

2. phosphotransacetylase (PTAr), EC 2.3.1.8
   Acetyl-CoA + hydrogenphosphate <-> Acetyl phosphate + Coenzyme A  (cytosol)
   Genes: g.208433.CDS.2637

3. alcohol dehydrogenase (butanol) (ALCD4), EC 1.1.1, 1.1.1.-
   butanol + Nicotinamide adenine dinucleotide <-> Butanal + proton + Nicotinamide adenine dinucleotide - reduced  (cytosol)
   Genes: g.208433.CDS.1199 and unknown gene

4. Hydroxyacylglutathione Hydrolase (GLYOX), EC 3.1.2.6
   Water + (R)-S-lactoylglutathionate(1-) -> Reduced glutathione + proton + (R)-lactate  (cytosol)
   Genes: g.208433.CDS.2074

5. L-Lactate dehydrogenase (ubiquinone) (L_LACD2), EC 1.1.2.3
   (S)-lactate + Ubiquinone-8 -> pyruvate + Ubiquinol-8  (cytosol)
   Genes: g.208433.CDS.791 or g.208433.CDS.1855

6. L-Lactate dehydrogenase, reversible (L_LACDr)
   2 Ferricytochrome c + (S)-lactate <-> 2 Ferrocytochrome C + 2 proton + pyruvate  (cytosol)
   Genes: g.208433.CDS.791 or g.208433.CDS.1855

7. pyruvate formate lyase (PFL), EC 2.3.1.54
   Coenzyme A + pyruvate -> Acetyl-CoA + Formate  (cytosol)
   Genes: g.208433.CDS.2262 or g.208433.CDS.2160

8. Acetyl-CoA:carbon-dioxide ligase (ADP-forming) (ACCOACL)
   Acetyl-CoA + Carboxybiotin-carboxyl-carrier protein -> Holocarboxylase (biotin covalent bound to Lys residue of apoC) + Malonyl-CoA  (cytosol)
   Genes: g.208433.CDS.1771 and (g.208433.CDS.1771 or g.208433.CDS.636)

9. Pyruvate-flavodoxin oxidoreductase (EC 1.2.7.-) (POR4)
   Acetyl-CoA + carbon dioxide + Reduced ferredoxin <-> Coenzyme A + Oxidized ferredoxin + proton + pyruvate  (cytosol)
   Genes: g.208433.CDS.1355 or g.208433.CDS.2639 or g.208433.CDS.2170 or g.208433.CDS.2424 or g.208433.CDS.2878

10. L-Lactate dehydrogenase (menaquinone) (L_LACD3), EC 1.1.2.3
   (S)-lactate + Menaquinone 8 -> Menaquinol 8 + pyruvate  (cytosol)
   Genes: g.208433.CDS.791 or g.208433.CDS.1855

11. Methylglyoxal Synthase (MGSA), EC 4.2.3.3
   Dihydroxyacetone phosphate -> methylglyoxal + hydrogenphosphate  (cytosol)
   Genes: g.208433.CDS.264

Genes: g.208433.CDS.1771, g.208433.CDS.636, g.208433.CDS.2098, g.208433.CDS.1199, g.208433.CDS.2074, g.208433.CDS.791, g.208433.CDS.1855, g.208433.CDS.264, g.208433.CDS.2262, g.208433.CDS.2160, g.208433.CDS.1355, g.208433.CDS.2639, g.208433.CDS.2170, g.208433.CDS.2424, g.208433.CDS.2878, g.208433.CDS.2637